Achromobacter xylosoxidans GCA_010815595.1 (cristalzucsd/Achromobacter_xylosoxidans): Membrane Lipid Metabolism
Organism: Achromobacter xylosoxidans
43 reactions and 41 genes.
The model file names no subsystems; reactions are grouped by the subsystem or pathway that their identifiers have in BiGG, VMH, KEGG or MetaCyc, so a group may be only a fragment of its pathway.

1. Acyl-CoA dehydrogenase (octadecanoyl-CoA)
   Stearoyl-CoA (n-C18:0CoA) + FAD <=> FADH2 + Trans-Octadec-2-enoyl-CoA  (cytoplasm)
   Genes: G_NEV07797__46__1

2. 3-hydroxyacyl-CoA dehydratase (3-hydroxyoctadecanoyl-CoA), EC 4.2.1.134, 4.2.1.17
   (S)-3-Hydroxyoctadecanoyl-CoA <=> Trans-Octadec-2-enoyl-CoA + H2O  (cytoplasm)
   Genes: G_NEV07738__46__1 or G_NEV07737__46__1 or G_NEV08901__46__1 or G_NEV05516__46__1 or G_NEV05531__46__1 or G_NEV04880__46__1 or G_NEV08836__46__1 or G_NEV06064__46__1 or G_NEV07795__46__1 or G_NEV08830__46__1 or G_NEV06572__46__1

3. 3-cis-2-trans-enoyl-CoA isomerase, EC 5.3.3.8
   Octadecenoyl-CoA (n-C18:1CoA) <=> Trans-Octadec-2-enoyl-CoA  (cytoplasm)
   Genes: G_NEV07795__46__1

4. Acyl-CoA dehydrogenase (dodecanoyl-CoA), EC 1.3.99.3, 1.3.99.-, 1.3.3.6, 1.3.8.8, 1.3.8.7
   Dodecanoyl-CoA (n-C12:0CoA) + FAD <=> FADH2 + Trans-Dodec-2-enoyl-CoA  (cytoplasm)
   Genes: G_NEV05529__46__1 or G_NEV07776__46__1 or G_NEV07728__46__1

5. 3-hydroxyacyl-CoA dehydratase (3-hydroxydodecanoyl-CoA), EC 4.2.1.17, 4.2.1.74
   (S)-3-Hydroxydodecanoyl-CoA <=> H2O + Trans-Dodec-2-enoyl-CoA  (cytoplasm)
   Genes: G_NEV07738__46__1 or G_NEV07737__46__1 or G_NEV08901__46__1 or G_NEV05516__46__1 or G_NEV05531__46__1 or G_NEV04880__46__1 or G_NEV08836__46__1 or G_NEV06064__46__1 or G_NEV07795__46__1 or G_NEV08830__46__1 or G_NEV06572__46__1

6. Acyl-CoA dehydrogenase (octanoyl-CoA), EC 1.3.99.3, 1.3.99.-, 1.3.3.6, 1.3.8.8, 1.3.8.7
   Octanoyl-CoA (n-C8:0CoA) + FAD <=> FADH2 + Trans-Oct-2-enoyl-CoA  (cytoplasm)
   Genes: G_NEV05529__46__1 or G_NEV07776__46__1 or G_NEV07728__46__1

7. 3-hydroxyacyl-CoA dehydratase (3-hydroxyoctanoyl-CoA), EC 4.2.1.17, 4.2.1.74
   (S)-3-Hydroxyoctanoyl-CoA <=> H2O + Trans-Oct-2-enoyl-CoA  (cytoplasm)
   Genes: G_NEV07738__46__1 or G_NEV07737__46__1 or G_NEV07737__46__1 or G_NEV08901__46__1 or G_NEV08901__46__1 or G_NEV08901__46__1 or G_NEV04880__46__1 or G_NEV04880__46__1 or G_NEV07795__46__1 or G_NEV07793__46__1 or G_NEV08830__46__1 or G_NEV06572__46__1

8. Acyl-CoA dehydrogenase (hexanoyl-CoA), EC 1.3.99.3
   Hexanoyl-CoA (n-C6:0CoA) + FAD <=> FADH2 + Trans-Hex-2-enoyl-CoA  (cytoplasm)
   Genes: G_NEV07797__46__1

9. 3-hydroxyacyl-CoA dehydratase (3-hydroxyhexanoyl-CoA), EC 4.2.1.17, 4.2.1.74
   (S)-3-Hydroxyhexanoyl-CoA <=> Trans-Hex-2-enoyl-CoA + H2O  (cytoplasm)
   Genes: G_NEV07738__46__1 or G_NEV07737__46__1 or G_NEV07737__46__1 or G_NEV08901__46__1 or G_NEV08901__46__1 or G_NEV08901__46__1 or G_NEV04880__46__1 or G_NEV04880__46__1 or G_NEV07795__46__1 or G_NEV07793__46__1 or G_NEV08830__46__1 or G_NEV06572__46__1

10. Acyl-CoA dehydrogenase (decanoyl-CoA), EC 1.3.99.3
   Decanoyl-CoA (n-C10:0CoA) + FAD <=> FADH2 + Trans-Dec-2-enoyl-CoA  (cytoplasm)
   Genes: G_NEV07797__46__1

11. 3-hydroxyacyl-CoA dehydratase (3-hydroxydecanoyl-CoA), EC 4.2.1.17, 4.2.1.74
   (S)-3-Hydroxydecanoyl-CoA <=> Trans-Dec-2-enoyl-CoA + H2O  (cytoplasm)

12. Acyl-CoA dehydrogenase (tetradecanoyl-CoA), EC 1.3.99.3, 1.3.8.9, 1.3.99.-, 1.3.3.6, 1.3.8.8, 1.3.8.7
   Tetradecanoyl-CoA (n-C14:0CoA) + FAD <=> FADH2 + Trans-Tetradec-2-enoyl-CoA  (cytoplasm)
   Genes: G_NEV05529__46__1 or G_NEV07776__46__1 or G_NEV07728__46__1

13. 3-hydroxyacyl-CoA dehydratase (3-hydroxytetradecanoyl-CoA), EC 4.2.1.17, 4.2.1.74
   (S)-3-Hydroxytetradecanoyl-CoA <=> H2O + Trans-Tetradec-2-enoyl-CoA  (cytoplasm)

14. 3-cis-2-trans-enoyl-CoA isomerase, EC 5.3.3.8
   Tetradecenoyl-CoA (n-C14:1CoA) <=> Trans-Tetradec-2-enoyl-CoA  (cytoplasm)
   Genes: G_NEV07795__46__1

15. 3-hydroxyacyl-CoA dehydrogenase (3-oxooctadecanoyl-CoA), peroxisomal, EC 1.1.1.35
   H+ + 3-Oxooctadecanoyl-CoA + NADH <=> (S)-3-Hydroxyoctadecanoyl-CoA + NAD+  (cytoplasm)
   Genes: G_NEV09044__46__1 or G_NEV04867__46__1 or G_NEV07793__46__1 or G_NEV05757__46__1

16. Acetyl-CoA acyltransferase (hexadecanoyl-CoA), (r)
   3-Oxooctadecanoyl-CoA + CoA <=> Acetyl-CoA + Palmitoyl-CoA (n-C16:0CoA)  (cytoplasm)
   Genes: G_NEV07796__46__1 or G_NEV04017__46__1

17. Acetyl-CoA carboxylase, EC 6.4.1.2
   Acetyl-CoA + ATP + Bicarbonate => H+ + ADP + Phosphate + Malonyl CoA  (cytoplasm)
   Genes: (G_NEV04059__46__1 and G_NEV09023__46__1) or G_NEV09187__46__1 or G_NEV05709__46__1

18. Malonyl-CoA-ACP transacylase, EC 2.3.1.85, 2.3.1.86, 2.3.1.0, 2.3.1.39, 2.3.1.-
   Malonyl CoA + Acyl carrier protein <=> Malonyl-[acyl-carrier protein] + CoA  (cytoplasm)
   Genes: G_NEV04046__46__1

19. Beta-ketoacyl-ACP synthase, EC 2.3.1.180, 2.3.1.85, 2.3.1.86, 2.3.1.179, 2.3.1.-, 2.3.1.41
   H+ + Acetyl-ACP + Malonyl-[acyl-carrier protein] => Acetoacetyl-ACP + CO2 + Acyl carrier protein  (cytoplasm)
   Genes: G_NEV04043__46__1

20. Acetyl-CoA ACP transacylase, EC 2.3.1.180, 2.3.1.85, 2.3.1.86, 2.3.1.179, 2.3.1.-, 2.3.1.38, 2.3.1.41
   Acetyl-CoA + Acyl carrier protein <=> Acetyl-ACP + CoA  (cytoplasm)
   Genes: G_NEV04043__46__1 or G_NEV04047__46__1 or G_NEV08439__46__1

21. Malonyl-ACP decarboxylase, EC 4.1.1.87
   H+ + Malonyl-[acyl-carrier protein] => Acetyl-ACP + CO2  (cytoplasm)
   Genes: G_NEV04043__46__1

22. Beta-ketoacyl-ACP synthase (2), EC 2.3.1.180
   H+ + Acetyl-CoA + Malonyl-[acyl-carrier protein] => Acetoacetyl-ACP + CoA + CO2  (cytoplasm)
   Genes: G_NEV04047__46__1

23. Acetyl-CoA C-acyltransferase (tetradecanoyl-CoA) (r), EC 2.3.1.9, 2.3.1.16, 2.3.1.155
   Acetyl-CoA + Tetradecanoyl-CoA (n-C14:0CoA) <=> 3-Oxohexadecanoyl-CoA + CoA  (cytoplasm)
   Genes: G_NEV07357__46__1 or G_NEV06900__46__1 or G_NEV07777__46__1 or G_NEV06057__46__1 or G_NEV06847__46__1 or G_NEV08177__46__1 or G_NEV07796__46__1 or G_NEV07792__46__1 or G_NEV07727__46__1 or G_NEV04017__46__1

24. 3-hydroxyacyl-CoA dehydrogenase (3-oxohexadecanoyl-CoA), EC 1.1.1.35, 1.1.1.211
   3-Oxohexadecanoyl-CoA + H+ + NADH <=> NAD+ + (S)-3-Hydroxyhexadecanoyl-CoA  (cytoplasm)
   Genes: G_NEV09044__46__1 or G_NEV04867__46__1 or G_NEV07793__46__1 or G_NEV05757__46__1

25. 3-hydroxyacyl-CoA dehydratase (3-hydroxyhexadecanoyl-CoA), EC 4.2.1.17, 4.2.1.74
   (S)-3-Hydroxyhexadecanoyl-CoA <=> H2O + Trans-Hexadec-2-enoyl-CoA  (cytoplasm)
   Genes: G_NEV07795__46__1

26. Acyl-CoA dehydrogenase (hexadecanoyl-CoA), EC 1.3.99.3, 1.3.8.9, 1.3.99.-, 1.3.3.6, 1.3.8.8, 1.3.8.7
   Palmitoyl-CoA (n-C16:0CoA) + FAD <=> FADH2 + Trans-Hexadec-2-enoyl-CoA  (cytoplasm)
   Genes: G_NEV05529__46__1 or G_NEV07776__46__1 or G_NEV07728__46__1

27. 3-cis-2-trans-enoyl-CoA isomerase, EC 5.3.3.8
   Hexadecenoyl-CoA (n-C16:1CoA) <=> Trans-Hexadec-2-enoyl-CoA  (cytoplasm)
   Genes: G_NEV07795__46__1

28. Acetyl-CoA C-acyltransferase (butanoyl-CoA) (r), EC 2.3.1.9, 2.3.1.16
   Acetyl-CoA + Butanoyl-CoA <=> 3-Oxohexanoyl-CoA + CoA  (cytoplasm)
   Genes: G_NEV07357__46__1 or G_NEV06900__46__1 or G_NEV07777__46__1 or G_NEV06057__46__1 or G_NEV06847__46__1 or G_NEV08177__46__1 or G_NEV07796__46__1 or G_NEV07792__46__1 or G_NEV07727__46__1 or G_NEV04017__46__1

29. 3-hydroxyacyl-CoA dehydrogenase (3-oxohexanoyl-CoA), EC 1.1.1.35, 1.1.1.211
   H+ + 3-Oxohexanoyl-CoA + NADH <=> NAD+ + (S)-3-Hydroxyhexanoyl-CoA  (cytoplasm)
   Genes: G_NEV09044__46__1 or G_NEV04867__46__1 or G_NEV07793__46__1 or G_NEV05757__46__1

30. Acetyl-CoA C-acyltransferase (hexanoyl-CoA) (r), EC 2.3.1.9
   Acetyl-CoA + Hexanoyl-CoA (n-C6:0CoA) <=> 3-Oxooctanoyl-CoA + CoA  (cytoplasm)
   Genes: G_NEV04017__46__1

31. 3-hydroxyacyl-CoA dehydrogenase (3-oxooctanoyl-CoA), EC 1.1.1.35, 1.1.1.211
   H+ + 3-Oxooctanoyl-CoA + NADH <=> NAD+ + (S)-3-Hydroxyoctanoyl-CoA  (cytoplasm)
   Genes: G_NEV09044__46__1 or G_NEV04867__46__1 or G_NEV07795__46__1 or G_NEV07793__46__1 or G_NEV05757__46__1

32. Acetyl-CoA C-acyltransferase (octanoyl-CoA) (r), EC 2.3.1.9, 2.3.1.16
   Acetyl-CoA + Octanoyl-CoA (n-C8:0CoA) <=> 3-Oxodecanoyl-CoA + CoA  (cytoplasm)
   Genes: G_NEV07357__46__1 or G_NEV06900__46__1 or G_NEV07777__46__1 or G_NEV06057__46__1 or G_NEV06847__46__1 or G_NEV08177__46__1 or G_NEV07796__46__1 or G_NEV07792__46__1 or G_NEV07727__46__1 or G_NEV04017__46__1

33. 3-hydroxyacyl-CoA dehydrogenase (3-oxodecanoyl-CoA), EC 1.1.1.35, 1.1.1.211
   H+ + 3-Oxodecanoyl-CoA + NADH <=> NAD+ + (S)-3-Hydroxydecanoyl-CoA  (cytoplasm)
   Genes: G_NEV09044__46__1 or G_NEV04867__46__1 or G_NEV07793__46__1 or G_NEV05757__46__1

34. Acetyl-CoA C-acyltransferase (decanoyl-CoA) (r), EC 2.3.1.9
   Acetyl-CoA + Decanoyl-CoA (n-C10:0CoA) <=> 3-Oxododecanoyl-CoA + CoA  (cytoplasm)
   Genes: G_NEV04017__46__1

35. 3-hydroxyacyl-CoA dehydrogenase (3-oxododecanoyl-CoA), EC 1.1.1.35, 1.1.1.211
   H+ + 3-Oxododecanoyl-CoA + NADH <=> NAD+ + (S)-3-Hydroxydodecanoyl-CoA  (cytoplasm)
   Genes: G_NEV09044__46__1 or G_NEV04867__46__1 or G_NEV07793__46__1 or G_NEV05757__46__1

36. Acetyl-CoA C-acyltransferase (dodecanoyl-CoA) (r), EC 2.3.1.9, 2.3.1.16
   Acetyl-CoA + Dodecanoyl-CoA (n-C12:0CoA) <=> 3-Oxotetradecanoyl-CoA + CoA  (cytoplasm)
   Genes: G_NEV07357__46__1 or G_NEV06900__46__1 or G_NEV07777__46__1 or G_NEV06057__46__1 or G_NEV06847__46__1 or G_NEV08177__46__1 or G_NEV07796__46__1 or G_NEV07792__46__1 or G_NEV07727__46__1 or G_NEV04017__46__1

37. 3-hydroxyacyl-CoA dehydrogenase (3-oxotetradecanoyl-CoA), EC 1.1.1.35, 1.1.1.211
   H+ + 3-Oxotetradecanoyl-CoA + NADH <=> NAD+ + (S)-3-Hydroxytetradecanoyl-CoA  (cytoplasm)
   Genes: G_NEV09044__46__1 or G_NEV04867__46__1 or G_NEV07793__46__1 or G_NEV05757__46__1

38. Acetyl-CoA C-acetyltransferase, EC 2.3.1.9
   2 Acetyl-CoA <=> Acetoacetyl-CoA + CoA  (cytoplasm)
   Genes: G_NEV04017__46__1

39. 3-hydroxyacyl-CoA dehydrogenase (acetoacetyl-CoA), EC 1.1.1.35
   H+ + Acetoacetyl-CoA + NADH <=> (S)-3-Hydroxybutanoyl-CoA + NAD+  (cytoplasm)
   Genes: G_NEV09044__46__1 or G_NEV04867__46__1 or G_NEV07793__46__1 or G_NEV05757__46__1 or G_NEV06188__46__1 or G_NEV07795__46__1

40. 3-hydroxyacyl-CoA dehydratase (3-hydroxybutanoyl-CoA), EC 4.2.1.150, 4.2.1.17, 4.2.1.55
   (S)-3-Hydroxybutanoyl-CoA <=> H2O + Crotonoyl-CoA  (cytoplasm)
   Genes: G_NEV07738__46__1 or G_NEV07737__46__1 or G_NEV07737__46__1 or G_NEV08901__46__1 or G_NEV08901__46__1 or G_NEV08901__46__1 or G_NEV04880__46__1 or G_NEV04880__46__1 or G_NEV07795__46__1 or G_NEV07793__46__1 or G_NEV08830__46__1 or G_NEV06572__46__1

41. Acyl-CoA dehydrogenase (butanoyl-CoA)
   FADH2 + Crotonoyl-CoA => Butanoyl-CoA + FAD  (cytoplasm)
   Genes: G_NEV04576__46__1

42. Acyl-CoA dehydrogenase (butanoyl-CoA), EC 1.3.99.3, 1.3.8.1, 1.3.99.-, 1.3.3.6, 1.3.8.7
   Butanoyl-CoA + FAD => FADH2 + Crotonoyl-CoA  (cytoplasm)
   Genes: G_NEV04576__46__1 or G_NEV07729__46__1

43. Acetyl-CoA:oxalate CoA-transferase
   Acetyl-CoA + Oxalate <=> Acetate + Oxalyl-CoA  (cytoplasm)
   Genes: G_NEV09043__46__1

Genes: G_NEV04059__46__1, G_NEV09023__46__1, G_NEV09187__46__1, G_NEV05709__46__1, G_NEV04043__46__1, G_NEV09044__46__1, G_NEV04867__46__1, G_NEV07793__46__1, G_NEV05757__46__1, G_NEV07738__46__1, G_NEV07737__46__1, G_NEV08901__46__1, G_NEV04880__46__1, G_NEV07795__46__1, G_NEV08830__46__1, G_NEV06572__46__1, G_NEV04046__46__1, G_NEV04047__46__1, G_NEV08439__46__1, G_NEV07357__46__1, G_NEV06900__46__1, G_NEV07777__46__1, G_NEV06057__46__1, G_NEV06847__46__1, G_NEV08177__46__1, G_NEV07796__46__1, G_NEV07792__46__1, G_NEV07727__46__1, G_NEV04017__46__1, G_NEV05516__46__1, G_NEV05531__46__1, G_NEV08836__46__1, G_NEV06064__46__1, G_NEV06188__46__1, G_NEV05529__46__1, G_NEV07776__46__1, G_NEV07728__46__1, G_NEV07797__46__1, G_NEV04576__46__1, G_NEV07729__46__1, G_NEV09043__46__1